One subsystem of output_orthofinder_from_LF82 (PaulineGHG/aucomana), a genome-scale metabolic model of an organism or community that the file does not name: 3 reactions and 3 genes.

1. L-fucose isomerase
   α-L-fucopyranose ⇌ L-fuculose  (cytosol)
   Genes: UTI89_C3174

2. L-fuculokinase
   L-fuculose + ATP → H+ + L-fuculose 1-phosphate + ADP  (cytosol)
   Genes: UTI89_C3175

3. L-fuculose phosphate aldolase
   L-fuculose 1-phosphate → glycerone phosphate + (S)-lactaldehyde  (cytosol)
   Genes: UTI89_C3171

Subsystem: fucose degradation